# Nicotinate and nicotinamide metabolism - Geothrix sp. L227-G1
KEGG pathway get00760
Organism: Geothrix sp. L227-G1 (Prokaryotes > Bacteria > Acidobacteriota > Geothrix)
Derived from the reference map by orthology, which does not show that the pathway is active here.
Only part of this genome's gene assignments is listed here.
Class: Metabolism > Metabolism of cofactors and vitamins

## NAD biosynthesis, aspartate => quinolinate => NAD (module M00115, complete in this genome)
1. L-Aspartate => Iminoaspartate. L-Aspartate + Oxygen <=> Iminoaspartate + Hydrogen peroxide (R00481, EC 1.4.3.16). Catalysed by L-aspartate oxidase: nadB (QOZ81_001248).
2. Iminoaspartate => Quinolinate. Quinolinate + 2 H2O + Orthophosphate <=> Iminoaspartate + Glycerone phosphate (R04292, EC 2.5.1.72). Catalysed by quinolinate synthase: nadA (QOZ81_003120).
3. Quinolinate => Nicotinate D-ribonucleotide. Nicotinate D-ribonucleotide + Diphosphate + CO2 <=> Quinolinate + 5-Phospho-alpha-D-ribose 1-diphosphate (R03348, EC 2.4.2.19). Catalysed by nicotinate-nucleotide pyrophosphorylase (carboxylating): nadC (QOZ81_001858).
4. Nicotinate D-ribonucleotide <=> Deamino-NAD+. ATP + Nicotinate D-ribonucleotide <=> Diphosphate + Deamino-NAD+ (R03005, EC 2.7.7.18). Catalysed by nicotinate-nucleotide adenylyltransferase: nadD (QOZ81_003039).
5. Deamino-NAD+ => NAD+. ATP + Deamino-NAD+ + L-Glutamine + H2O <=> AMP + Diphosphate + NAD+ + L-Glutamate (R00257, EC 6.3.5.1). Catalysed by NAD+ synthase (glutamine-hydrolysing): nadE (QOZ81_002292).

## Further reactions
  Nicotinate D-ribonucleotide => Nicotinate D-ribonucleoside. Nicotinate D-ribonucleotide + H2O <=> Nicotinate D-ribonucleoside + Orthophosphate (R03346, EC 3.1.3.5). Catalysed by 5'/3'-nucleotidase: surE (QOZ81_002558).
  Nicotinate D-ribonucleoside <=> Nicotinate. Nicotinate D-ribonucleoside + Orthophosphate <=> Nicotinate + alpha-D-Ribose 1-phosphate + H+ (R02295, EC 2.4.2.1). Catalysed by purine-nucleoside phosphorylase: QOZ81_003079.
  Nicotinamide D-ribonucleotide <=> NAD+. ATP + Nicotinamide D-ribonucleotide <=> Diphosphate + NAD+ (R00137, EC 2.7.7.18). Catalysed by nicotinate-nucleotide adenylyltransferase: nadD.
  Nicotinamide D-ribonucleotide => Nicotinamide-beta-riboside. Nicotinamide D-ribonucleotide + H2O <=> Nicotinamide-beta-riboside + Orthophosphate (R02323, EC 3.1.3.5). Catalysed by 5'/3'-nucleotidase: surE.
  Nicotinamide-beta-riboside <=> Nicotinamide. Nicotinamide-beta-riboside + Orthophosphate <=> Nicotinamide + alpha-D-Ribose 1-phosphate (R02294, EC 2.4.2.1). Catalysed by purine-nucleoside phosphorylase: QOZ81_003079.

## Modules complete in this genome
  NAD biosynthesis, aspartate => quinolinate => NAD (M00115)
